AGORA2 Streptococcus mutans TCI 222: Fatty acid synthesis
Organism: Streptococcus mutans TCI 222
116 reactions and 7 genes.

reaction | equation | compartment | EC | gene rule | PMID
10-methyl-undecanoyl-ACPmalonyl-[acyl-carrier-protein] C-acyltransferase (decarboxylating) | 10-methyl-undecanoyl-ACP + H+ + Malonyl-[acyl-carrier protein] => 12-methyl-3-oxo-tridecanoyl-ACP + acyl carrier protein + CO2 | cytosol | 2.3.1.41 | KA9_RS0107685 and KA9_RS0107710 | -
12-methyl-3-oxo-tridecanoyl-ACPNADP+ oxidoreductase | 12-methyl-3-oxo-tridecanoyl-ACP + H+ + NADPH <=> 12-methyl-3-hydroxy-tridecanoyl-ACP + NADP+ | cytosol | 1.1.1.100 | KA9_RS0107690 | -
12-methyl-tridecanoyl-ACPmalonyl-[acyl-carrier-protein] C-acyltransferase (decarboxylating) | 12-methyl-tridecanoyl-ACP + H+ + Malonyl-[acyl-carrier protein] => 14-methyl-3-oxo-pentadecanoyl-ACP + acyl carrier protein + CO2 | cytosol | 2.3.1.41 | KA9_RS0107710 and KA9_RS0107685 | -
14-methyl-3-oxo-pentadecanoyl-ACPNADP+ oxidoreductase | 14-methyl-3-oxo-pentadecanoyl-ACP + H+ + NADPH <=> 14-methyl-3-hydroxy-pentadecanoyl-ACP + NADP+ | cytosol | 1.1.1.100 | KA9_RS0107690 | -
2-methylpropionyl-ACPmalonyl-[acyl-carrier-protein] C-acyltransferase (decarboxylating) | 2-methylpropionyl-ACP,isobutyryl-ACP + H+ + Malonyl-[acyl-carrier protein] => 4-methyl-3-oxo-pentanoyl-ACP + acyl carrier protein + CO2 | cytosol | 2.3.1.41 | KA9_RS0107710 and KA9_RS0107685 | -
4-methyl-3-oxo-pentanoyl-ACPNADP+ oxidoreductase | 4-methyl-3-oxo-pentanoyl-ACP + H+ + NADPH <=> 4-methyl-3-hydroxy-pentanoyl-ACP + NADP+ | cytosol | 1.1.1.100 | KA9_RS0107690 | -
3-methylbutanoyl-ACPmalonyl-[acyl-carrier-protein] C-acyltransferase (decarboxylating) | 3-methylbutanoyl-ACP,isovaleryl-ACP + H+ + Malonyl-[acyl-carrier protein] => 5-methyl-3-oxo-hexanoyl-ACP + acyl carrier protein + CO2 | cytosol | 2.3.1.41 | KA9_RS0107685 and KA9_RS0107710 | -
5-methyl-3-oxo-hexanoyl-ACPNADP+ oxidoreductase | 5-methyl-3-oxo-hexanoyl-ACP + H+ + NADPH <=> 5-methyl-3-hydroxy-hexanoyl-ACP + NADP+ | cytosol | 1.1.1.100 | KA9_RS0107690 | -
5-methyl-3-hydroxy-hexanoyl-ACP hydro-lyase | 5-methyl-3-hydroxy-hexanoyl-ACP => 5-methyl-trans-hex-2-enoyl-ACP + H2O | cytosol | 4.2.1.59 | - | -
5mthex2eACP[c][e]:nad[c]P+ oxidoreductase (A-specific) | 5-methyl-trans-hex-2-enoyl-ACP + H+ + NADPH => 5-methyl-hexanoyl-ACP + NADP+ | cytosol | 1.3.1.10 | - | -
5-methyl-hexanoyl-ACPmalonyl-[acyl-carrier-protein] C-acyltransferase (decarboxylating) | 5-methyl-hexanoyl-ACP + H+ + Malonyl-[acyl-carrier protein] => 7-methyl-3-oxo-octanoyl-ACP + acyl carrier protein + CO2 | cytosol | 2.3.1.41 | KA9_RS0107685 and KA9_RS0107710 | -
7-methyl-3-oxo-octanoyl-ACPNADP+ oxidoreductase | 7-methyl-3-oxo-octanoyl-ACP + H+ + NADPH <=> 7-methyl-3-hydroxy-octanoyl-ACP + NADP+ | cytosol | 1.1.1.100 | KA9_RS0107690 | -
7-methyl-3-hydroxy-octanoyl-ACP hydro-lyase | 7-methyl-3-hydroxy-octanoyl-ACP => 7-methyl-trans-oct-2-enoyl-ACP + H2O | cytosol | 4.2.1.59 | - | -
7mtoct2eACP[c][e]:nad[c]P+ oxidoreductase (A-specific) | 7-methyl-trans-oct-2-enoyl-ACP + H+ + NADPH => 7-methyl-octanoyl-ACP + NADP+ | cytosol | 1.3.1.10 | - | -
7-methyl-octanoyl-ACPmalonyl-[acyl-carrier-protein] C-acyltransferase (decarboxylating) | 7-methyl-octanoyl-ACP + H+ + Malonyl-[acyl-carrier protein] => 9-methyl-3-oxo-decanoyl-ACP + acyl carrier protein + CO2 | cytosol | 2.3.1.41 | KA9_RS0107685 and KA9_RS0107710 | -
9-methyl-3-oxo-decanoyl-ACPNADP+ oxidoreductase | 9-methyl-3-oxo-decanoyl-ACP + H+ + NADPH <=> 9-methyl-3-hydroxy-decanoyl-ACP + NADP+ | cytosol | 1.1.1.100 | KA9_RS0107690 | -
9-methyl-3-hydroxy-decanoyl-ACP hydro-lyase | 9-methyl-3-hydroxy-decanoyl-ACP => 9-methyl-trans-dec-2-enoyl-ACP + H2O | cytosol | 4.2.1.59 | - | -
9mtdec2eACP[c][e]:nad[c]P+ oxidoreductase (A-specific | 9-methyl-trans-dec-2-enoyl-ACP + H+ + NADPH => 9-methyl-decanoyl-ACP + NADP+ | cytosol | 1.3.1.10 | - | -
9-methyl-decanoyl-ACPmalonyl-[acyl-carrier-protein] C-acyltransferase (decarboxylating) | 9-methyl-decanoyl-ACP + H+ + Malonyl-[acyl-carrier protein] => 11-methyl-3-oxo-dodecanoyl-ACP + acyl carrier protein + CO2 | cytosol | 2.3.1.41 | KA9_RS0107685 and KA9_RS0107710 | -
11-methyl-3-oxo-dodecanoyl-ACPNADP+ oxidoreductase | 11-methyl-3-oxo-dodecanoyl-ACP + H+ + NADPH <=> 11-methyl-3-hydroxy-dodecanoyl-ACP + NADP+ | cytosol | 1.1.1.100 | KA9_RS0107690 | -
11-methyl-3-hydroxy-dodecanoyl-ACP hydro-lyase | 11-methyl-3-hydroxy-dodecanoyl-ACP => 11-methyl-trans-dodec-2-enoyl-ACP + H2O | cytosol | 4.2.1.59 | - | -
11mtddec2eACP[c][e]:nad[c]P+ oxidoreductase (A-specific) | 11-methyl-trans-dodec-2-enoyl-ACP + H+ + NADPH => 11-methyl-dodecanoyl-ACP + NADP+ | cytosol | 1.3.1.10 | - | -
11-methyl-dodecanoyl-ACPmalonyl-[acyl-carrier-protein] C-acyltransferase (decarboxylating) | 11-methyl-dodecanoyl-ACP + H+ + Malonyl-[acyl-carrier protein] => 13-methyl-3-oxo-tetra-decanoyl-ACP + acyl carrier protein + CO2 | cytosol | 2.3.1.41 | KA9_RS0107710 and KA9_RS0107685 | -
13-methyl-3-oxo-tetra-decanoyl-ACPNADP+ oxidoreductase | 13-methyl-3-oxo-tetra-decanoyl-ACP + H+ + NADPH <=> 13-methyl-3-hydroxy-tetra-decanoyl-ACP + NADP+ | cytosol | 1.1.1.100 | KA9_RS0107690 | -
13-methyl-3-hydroxy-tetra-decanoyl-ACP hydro-lyase | 13-methyl-3-hydroxy-tetra-decanoyl-ACP => 13-methyl-trans-tetra-dec-2-enoyl-ACP + H2O | cytosol | 4.2.1.59 | - | -
13mtmrs2eACP[c][e]:nad[c]P+ oxidoreductase (A-specific) | 13-methyl-trans-tetra-dec-2-enoyl-ACP + H+ + NADPH => 13-methyl-tetra-decanoyl-ACP + NADP+ | cytosol | 1.3.1.10 | - | -
13-methyl-tetra-decanoyl-ACPmalonyl-[acyl-carrier-protein] C-acyltransferase (decarboxylating) | 13-methyl-tetra-decanoyl-ACP + H+ + Malonyl-[acyl-carrier protein] => 15-methyl-3-oxo-hexa-decanoyl-ACP + acyl carrier protein + CO2 | cytosol | 2.3.1.41 | KA9_RS0107710 and KA9_RS0107685 | -
15-methyl-3-oxo-hexa-decanoyl-ACPNADP+ oxidoreductase | 15-methyl-3-oxo-hexa-decanoyl-ACP + H+ + NADPH <=> 15-methyl-3-hydroxy-hexa-decanoyl-ACP + NADP+ | cytosol | 1.1.1.100 | KA9_RS0107690 | -
15-methyl-3-hydroxy-hexa-decanoyl-ACP hydro-lyase | 15-methyl-3-hydroxy-hexa-decanoyl-ACP => 15-methyl-trans-hexa-dec-2-enoyl-ACP + H2O | cytosol | 4.2.1.59 | - | -
15mtpalm2eACP[c][e]:nad[c]P+ oxidoreductase (A-specific) | 15-methyl-trans-hexa-dec-2-enoyl-ACP + H+ + NADPH => 15-methyl-hexa-decanoyl-ACP + NADP+ | cytosol | 1.3.1.10 | - | -
4-methyl-3-oxo-hexanoyl-ACPmalonyl-[acyl-carrier-protein] C-acyltransferase (decarboxylating) | 2-methylbutanoyl-ACP,2-methylbutyryl-ACP + H+ + Malonyl-[acyl-carrier protein] => 4-methyl-3-oxo-hexanoyl-ACP + acyl carrier protein + CO2 | cytosol | 2.3.1.41 | KA9_RS0107710 and KA9_RS0107685 | -
4-methyl-3-oxo-hexanoyl-ACPNADP+ oxidoreductase | 4-methyl-3-oxo-hexanoyl-ACP + H+ + NADPH <=> 4-methyl-3-hydroxy-hexanoyl-ACP + NADP+ | cytosol | 1.1.1.100 | KA9_RS0107690 | -
4-methyl-3-hydroxy-hexanoyl-ACP hydro-lyase | 4-methyl-3-hydroxy-hexanoyl-ACP => 4-methyl-trans-hex-2-enoyl-ACP + H2O | cytosol | 4.2.1.59 | - | -
4mthex2eACP[c][e]:nad[c]P+ oxidoreductase (A-specific) | 4-methyl-trans-hex-2-enoyl-ACP + H+ + NADPH => 4-methyl-hexanoyl-ACP + NADP+ | cytosol | 1.3.1.10 | - | -
4-methyl-hexanoyl-ACPmalonyl-[acyl-carrier-protein] C-acyltransferase (decarboxylating) | 4-methyl-hexanoyl-ACP + H+ + Malonyl-[acyl-carrier protein] => 6-methyl-3-oxo-octanoyl-ACP + acyl carrier protein + CO2 | cytosol | 2.3.1.41 | KA9_RS0107710 and KA9_RS0107685 | -
6-methyl-3-oxo-octanoyl-ACPNADP+ oxidoreductase | 6-methyl-3-oxo-octanoyl-ACP + H+ + NADPH <=> 6-methyl-3-hydroxy-octanoyl-ACP + NADP+ | cytosol | 1.1.1.100 | KA9_RS0107690 | -
6-methyl-3-hydroxy-octanoyl-ACP hydro-lyase | 6-methyl-3-hydroxy-octanoyl-ACP => 6-methyl-trans-oct-2-enoyl-ACP + H2O | cytosol | 4.2.1.59 | - | -
6mtoct2eACP[c][e]:nad[c]P+ oxidoreductase (A-specific) | 6-methyl-trans-oct-2-enoyl-ACP + H+ + NADPH => 6-methyl-octanoyl-ACP + NADP+ | cytosol | 1.3.1.10 | - | -
6-methyl-octanoyl-ACPmalonyl-[acyl-carrier-protein] C-acyltransferase (decarboxylating) | 6-methyl-octanoyl-ACP + H+ + Malonyl-[acyl-carrier protein] => 8-methyl-3-oxo-decanoyl-ACP + acyl carrier protein + CO2 | cytosol | 2.3.1.41 | KA9_RS0107685 and KA9_RS0107710 | -
8-methyl-3-oxo-decanoyl-ACPNADP+ oxidoreductase | 8-methyl-3-oxo-decanoyl-ACP + H+ + NADPH <=> 8-methyl-3-hydroxy-decanoyl-ACP + NADP+ | cytosol | 1.1.1.100 | KA9_RS0107690 | -
8-methyl-3-hydroxy-decanoyl-ACP hydro-lyase | 8-methyl-3-hydroxy-decanoyl-ACP => 8-methyl-trans-dec-2-enoyl-ACP + H2O | cytosol | 4.2.1.59 | - | -
8mtdec2eACP[c][e]:nad[c]P+ oxidoreductase (A-specific) | 8-methyl-trans-dec-2-enoyl-ACP + H+ + NADPH => 8-methyl-decanoyl-ACP + NADP+ | cytosol | 1.3.1.10 | - | -
8-methyl-decanoyl-ACPmalonyl-[acyl-carrier-protein] C-acyltransferase (decarboxylating) | 8-methyl-decanoyl-ACP + H+ + Malonyl-[acyl-carrier protein] => 10-methyl-3-oxo-dodecanoyl-ACP + acyl carrier protein + CO2 | cytosol | 2.3.1.41 | KA9_RS0107710 and KA9_RS0107685 | -
10-methyl-3-oxo-dodecanoyl-ACPNADP+ oxidoreductase | 10-methyl-3-oxo-dodecanoyl-ACP + H+ + NADPH <=> 10-methyl-3-hydroxy-dodecanoyl-ACP + NADP+ | cytosol | 1.1.1.100 | KA9_RS0107690 | -
10-methyl-3-hydroxy-dodecanoyl-ACP hydro-lyase | 10-methyl-3-hydroxy-dodecanoyl-ACP => 10-methyl-trans-dodec-2-enoyl-ACP + H2O | cytosol | 4.2.1.59 | - | -
10mtddec2eACP[c][e]:nad[c]P+ oxidoreductase (A-specific) | 10-methyl-trans-dodec-2-enoyl-ACP + H+ + NADPH => 10-methyl-dodecanoyl-ACP + NADP+ | cytosol | 1.3.1.10 | - | -
10-methyl-dodecanoyl-ACPmalonyl-[acyl-carrier-protein] C-acyltransferase (decarboxylating) | 10-methyl-dodecanoyl-ACP + H+ + Malonyl-[acyl-carrier protein] => 12-methyl-3-oxo-tetra-decanoyl-ACP + acyl carrier protein + CO2 | cytosol | 2.3.1.41 | KA9_RS0107710 and KA9_RS0107685 | -
12-methyl-3-oxo-tetra-decanoyl-ACPNADP+ oxidoreductase | 12-methyl-3-oxo-tetra-decanoyl-ACP + H+ + NADPH <=> 12-methyl-3-hydroxy-tetra-decanoyl-ACP + NADP+ | cytosol | 1.1.1.100 | KA9_RS0107690 | -
12-methyl-3-hydroxy-tetra-decanoyl-ACP hydro-lyase | 12-methyl-3-hydroxy-tetra-decanoyl-ACP => 12-methyl-trans-tetra-dec-2-enoyl-ACP + H2O | cytosol | 4.2.1.59 | - | -
12mtmrs2eACP[c][e]:nad[c]P+ oxidoreductase (A-specific) | 12-methyl-trans-tetra-dec-2-enoyl-ACP + H+ + NADPH => 12-methyl-tetra-decanoyl-ACP + NADP+ | cytosol | 1.3.1.10 | - | -
12-methyl-tetra-decanoyl-ACPmalonyl-[acyl-carrier-protein] C-acyltransferase (decarboxylating) | 12-methyl-tetra-decanoyl-ACP + H+ + Malonyl-[acyl-carrier protein] => 14-methyl-3-oxo-hexa-decanoyl-ACP + acyl carrier protein + CO2 | cytosol | 2.3.1.41 | KA9_RS0107710 and KA9_RS0107685 | -
14-methyl-3-oxo-hexa-decanoyl-ACPNADP+ oxidoreductase | 14-methyl-3-oxo-hexa-decanoyl-ACP + H+ + NADPH <=> 14-methyl-3-hydroxy-hexa-decanoyl-ACP + NADP+ | cytosol | 1.1.1.100 | KA9_RS0107690 | -
14-methyl-3-hydroxy-hexa-decanoyl-ACP hydro-lyase | 14-methyl-3-hydroxy-hexa-decanoyl-ACP => 14-methyl-trans-hexa-dec-2-enoyl-ACP + H2O | cytosol | 4.2.1.59 | - | -
14mtpalm2eACP[c][e]:nad[c]P+ oxidoreductase (A-specific) | 14-methyl-trans-hexa-dec-2-enoyl-ACP + H+ + NADPH => 14-methyl-hexa-decanoyl-ACP + NADP+ | cytosol | 1.3.1.10 | - | -
4-methyl-pentanoyl-ACPmalonyl-[acyl-carrier-protein] C-acyltransferase (decarboxylating) | 4-methyl-pentanoyl-ACP + H+ + Malonyl-[acyl-carrier protein] => 6-methyl-3-oxo-heptanoyl-ACP + acyl carrier protein + CO2 | cytosol | 2.3.1.41 | KA9_RS0107685 and KA9_RS0107710 | -
6-methyl-3-oxo-heptanoyl-ACPNADP+ oxidoreductase | 6-methyl-3-oxo-heptanoyl-ACP + H+ + NADPH <=> 6-methyl-3-hydroxy-heptanoyl-ACP + NADP+ | cytosol | 1.1.1.100 | KA9_RS0107690 | -
6-methyl-heptanoyl-ACPmalonyl-[acyl-carrier-protein] C-acyltransferase (decarboxylating) | 6-methyl-heptanoyl-ACP + H+ + Malonyl-[acyl-carrier protein] => 8-methyl-3-oxo-nonanoyl-ACP + acyl carrier protein + CO2 | cytosol | 2.3.1.41 | KA9_RS0107710 and KA9_RS0107685 | -
8-methyl-3-oxo-nonanoyl-ACPNADP+ oxidoreductase | 8-methyl-3-oxo-nonanoyl-ACP + H+ + NADPH <=> 8-methyl-3-hydroxy-nonanoyl-ACP + NADP+ | cytosol | 1.1.1.100 | KA9_RS0107690 | -
8-methyl-nonanoyl-ACPmalonyl-[acyl-carrier-protein] C-acyltransferase (decarboxylating) | 8-methyl-nonanoyl-ACP + H+ + Malonyl-[acyl-carrier protein] => 10-methyl-3-oxo-undecanoyl-ACP + acyl carrier protein + CO2 | cytosol | 2.3.1.41 | KA9_RS0107710 and KA9_RS0107685 | -
10-methyl-3-oxo-undecanoyl-ACPNADP+ oxidoreductase | 10-methyl-3-oxo-undecanoyl-ACP + H+ + NADPH <=> 10-methyl-3-hydroxy-undecanoyl-ACP + NADP+ | cytosol | 1.1.1.100 | KA9_RS0107690 | -
3-hydroxyacyl-CoA dehydratase (3-hydroxybutanoyl-CoA) | (S)-3-hydroxybutanoyl-CoA(4-) <=> crotonoyl-CoA(4-) + H2O | cytosol | 4.2.1.17 | WP_002266868.1 | -
3-hydroxyacyl-CoA dehydratase (3-hydroxyisobutyryl-CoA) | 2-Methylprop-2-enoyl-CoA + H2O => (S)-3-Hydroxyisobutyryl-CoA | cytosol | 4.2.1.17 | WP_002266868.1 | -
3-hydroxyacyl-CoA dehydratase (3-hydroxyoctanoyl-CoA) | (S)-3-Hydroxyoctanoyl-CoA <=> H2O + trans-Oct-2-enoyl-CoA | cytosol | 4.2.1.17 | WP_002266868.1 | -
3-hydroxyacyl-CoA dehydratase (3-hydroxydecanoyl-CoA) | (S)-3-Hydroxydecanoyl-CoA <=> trans-Dec-2-enoyl-CoA + H2O | cytosol | 4.2.1.17 | WP_002266868.1 | -
3-hydroxyacyl-CoA dehydratase (3-hydroxydodecanoyl-CoA) | (S)-3-Hydroxydodecanoyl-CoA <=> trans-Dodec-2-enoyl-CoA + H2O | cytosol | 4.2.1.17 | WP_002266868.1 | -
3-hydroxyacyl-CoA dehydratase (3-hydroxytetradecanoyl-CoA) | (S)-3-Hydroxytetradecanoyl-CoA <=> H2O + trans-Tetradec-2-enoyl-CoA | cytosol | 4.2.1.17 | WP_002266868.1 | -
3-hydroxyacyl-CoA dehydratase (3-hydroxyhexadecanoyl-CoA) | (S)-3-Hydroxyhexadecanoyl-CoA <=> H2O + trans-Hexadec-2-enoyl-CoA | cytosol | 4.2.1.17 | WP_002266868.1 | -
2-Methylprop-2-enoyl-CoA (2-Methylbut-2-enoyl-CoA) | 2-methylcrotonoyl-CoA(4-) + H2O <=> (2S,3S)-3-hydroxy-2-methylbutanoyl-CoA(4-) | cytosol | 4.2.1.17 | WP_002266868.1 | -
Fatty-Acid- Coenzyme A Ligase (Tetradecanoate) | ATP + CoA + tetradecanoate (n-C14:0) => AMP + Diphosphate + Tetradecanoyl-CoA (n-C14:0CoA) | cytosol | 6.2.1.3 | KA9_RS0105965 | -
C160 Fatty Acid Activation | ATP + CoA + Hexadecanoate (n-C16:0) => AMP + Palmitoyl-CoA (n-C16:0CoA) + Diphosphate | cytosol | 6.2.1.3 | KA9_RS0105965 | -
Fatty-Acid- Coenzyme A Ligase (Hexadecenoate) | ATP + CoA + Hexadecenoate (n-C16:1) <=> AMP + Hexadecenoyl-CoA (n-C16:1CoA) + Diphosphate | cytosol | - | KA9_RS0105965 | -
C180 Fatty Acid Activation | ATP + CoA + octadecanoate (n-C18:0) => AMP + Diphosphate + Stearoyl-CoA (n-C18:0CoA) | cytosol | 6.2.1.3 | KA9_RS0105965 | -
C181 Fatty Acid Activation | ATP + CoA + octadecenoate (n-C18:1) => AMP + Octadecenoyl-CoA (n-C18:1CoA) + Diphosphate | cytosol | 6.2.1.3 | KA9_RS0105965 | -
fatty-acid--CoA ligase (ANTEISO15) | ATP + CoA + Fatty acid (Anteiso-C15:0) <=> fa4coa,Anteiso-C15:0 CoA Anteisopentadecanoyl-CoA + AMP + Diphosphate | cytosol | 6.2.1.3 | KA9_RS0105965 | -
fatty-acid--CoA ligase (ANTEISO17) | ATP + CoA + Fatty acid (Anteiso-C17:0) <=> fa12coa,Anteiso-C17:0 CoA Anteisoheptadecanoyl-CoA + AMP + Diphosphate | cytosol | 6.2.1.3 | KA9_RS0105965 | -
fatty-acid--CoA ligase (ISO14) | ATP + CoA + Fatty acid (Iso-C14:0) <=> AMP + fa1coa,Iso-C14:0 CoA Isotetradecanoyl-CoA + Diphosphate | cytosol | 6.2.1.3 | KA9_RS0105965 | -
fatty-acid--CoA ligase (ISO15) | ATP + CoA + Fatty acid (Iso-C15:0) <=> AMP + fa3coa,Iso-C15:0 CoA Isopentadecanoyl-CoA + Diphosphate | cytosol | 6.2.1.3 | KA9_RS0105965 | -
fatty-acid--CoA ligase (ISO16) | ATP + CoA + Fatty acid (iso-C16:0) <=> AMP + fa6coa,Iso-C16:0 CoA Isohexadecanoyl-CoA + Diphosphate | cytosol | 6.2.1.3 | KA9_RS0105965 | -
fatty-acid--CoA ligase (ISO17) | ATP + CoA + Fatty acid (Iso-C17:0) <=> AMP + fa11coa, Iso-C17:0 CoA Isoheptadecanoyl-CoA + Diphosphate | cytosol | 6.2.1.3 | KA9_RS0105965 | -
beta-ketoacyl-ACP synthase | Acetyl-ACP + H+ + Malonyl-[acyl-carrier protein] => acyl carrier protein + Acetoacetyl-ACP + CO2 | cytosol | 2.3.1.41 | KA9_RS0107710 and KA9_RS0107685 | -
3-oxoacyl-[acyl-carrier-protein] reductase (n-C4:0) | Acetoacetyl-ACP + H+ + NADPH <=> (3R)-3-Hydroxyacyl-[acyl-carrier protein] + NADP+ | cytosol | 1.1.1.100 | KA9_RS0107690 | -
3-hydroxyacyl-[acyl-carrier-protein] dehydratase (n-C4:0) | (3R)-3-Hydroxyacyl-[acyl-carrier protein] => But-2-enoyl-[acyl-carrier protein] + H2O | cytosol | 4.2.1.59 | - | -
enoyl-[acyl-carrier-protein] reductase (NADH) (n-C4:0) | But-2-enoyl-[acyl-carrier protein] + H+ + NADH => Butyryl-ACP (n-C4:0ACP) + NAD+ | cytosol | 1.3.1.9 | - | -
3-oxoacyl-[acyl-carrier-protein] synthase (n-C6:0) | Butyryl-ACP (n-C4:0ACP) + H+ + Malonyl-[acyl-carrier protein] => 3-Oxohexanoyl-[acyl-carrier protein] + acyl carrier protein + CO2 | cytosol | 2.3.1.41 | KA9_RS0107710 and KA9_RS0107685 | -
3-oxoacyl-[acyl-carrier-protein] reductase (n-C6:0) | 3-Oxohexanoyl-[acyl-carrier protein] + H+ + NADPH <=> (R)-3-Hydroxyhexanoyl-[acyl-carrier protein] + NADP+ | cytosol | 1.1.1.100 | KA9_RS0107690 | -
3-hydroxyacyl-[acyl-carrier-protein] dehydratase (n-C6:0) | (R)-3-Hydroxyhexanoyl-[acyl-carrier protein] => H2O + trans-Hex-2-enoyl-[acyl-carrier protein] | cytosol | 4.2.1.59 | - | -
enoyl-[acyl-carrier-protein] reductase (NADH) (n-C6:0) | H+ + NADH + trans-Hex-2-enoyl-[acyl-carrier protein] => Hexanoyl-ACP (n-C6:0ACP) + NAD+ | cytosol | 1.3.1.9 | - | -
3-oxoacyl-[acyl-carrier-protein] synthase (n-C8:0) | H+ + Hexanoyl-ACP (n-C6:0ACP) + Malonyl-[acyl-carrier protein] => 3-Oxooctanoyl-[acyl-carrier protein] + acyl carrier protein + CO2 | cytosol | 2.3.1.41 | KA9_RS0107685 and KA9_RS0107710 | -
3-oxoacyl-[acyl-carrier-protein] reductase (n-C8:0) | 3-Oxooctanoyl-[acyl-carrier protein] + H+ + NADPH <=> (R)-3-Hydroxyoctanoyl-[acyl-carrier protein] + NADP+ | cytosol | 1.1.1.100 | KA9_RS0107690 | -
3-hydroxyacyl-[acyl-carrier-protein] dehydratase (n-C8:0) | (R)-3-Hydroxyoctanoyl-[acyl-carrier protein] => H2O + trans-Oct-2-enoyl-[acyl-carrier protein] | cytosol | 4.2.1.59 | - | -
enoyl-[acyl-carrier-protein] reductase (NADH) (n-C8:0) | H+ + NADH + trans-Oct-2-enoyl-[acyl-carrier protein] => NAD+ + Octanoyl-ACP (n-C8:0ACP) | cytosol | 1.3.1.9 | - | -
3-oxoacyl-[acyl-carrier-protein] synthase (n-C10:0) | H+ + Malonyl-[acyl-carrier protein] + Octanoyl-ACP (n-C8:0ACP) => 3-Oxodecanoyl-[acyl-carrier protein] + acyl carrier protein + CO2 | cytosol | 2.3.1.41 | KA9_RS0107710 and KA9_RS0107685 | -
3-oxoacyl-[acyl-carrier-protein] reductase (n-C10:0) | 3-Oxodecanoyl-[acyl-carrier protein] + H+ + NADPH <=> (R)-3-Hydroxydecanoyl-[acyl-carrier protein] + NADP+ | cytosol | 1.1.1.100 | KA9_RS0107690 | -
3-hydroxyacyl-[acyl-carrier-protein] dehydratase (n-C10:0) | (R)-3-Hydroxydecanoyl-[acyl-carrier protein] => H2O + trans-Dec-2-enoyl-[acyl-carrier protein] | cytosol | 4.2.1.59 | - | -
enoyl-[acyl-carrier-protein] reductase (NADH) (n-C10:0) | H+ + NADH + trans-Dec-2-enoyl-[acyl-carrier protein] => Decanoyl-ACP (n-C10:0ACP) + NAD+ | cytosol | 1.3.1.9 | - | -
3-oxoacyl-[acyl-carrier-protein] synthase (n-C12:0) | Decanoyl-ACP (n-C10:0ACP) + H+ + Malonyl-[acyl-carrier protein] => 3-Oxododecanoyl-[acyl-carrier protein] + acyl carrier protein + CO2 | cytosol | 2.3.1.41 | KA9_RS0107685 and KA9_RS0107710 | -
3-oxoacyl-[acyl-carrier-protein] reductase (n-C12:0) | 3-Oxododecanoyl-[acyl-carrier protein] + H+ + NADPH <=> (R)-3-Hydroxydodecanoyl-[acyl-carrier protein] + NADP+ | cytosol | 1.1.1.100 | KA9_RS0107690 | -
3-hydroxyacyl-[acyl-carrier-protein] dehydratase (n-C12:0) | (R)-3-Hydroxydodecanoyl-[acyl-carrier protein] => H2O + trans-Dodec-2-enoyl-[acyl-carrier protein] | cytosol | 4.2.1.59 | - | -
enoyl-[acyl-carrier-protein] reductase (NADH) (n-C12:0) | H+ + NADH + trans-Dodec-2-enoyl-[acyl-carrier protein] => Dodecanoyl-ACP (n-C12:0ACP) + NAD+ | cytosol | 1.3.1.9 | - | -
3-oxoacyl-[acyl-carrier-protein] synthase (n-C14:0) | Dodecanoyl-ACP (n-C12:0ACP) + H+ + Malonyl-[acyl-carrier protein] => 3-Oxotetradecanoyl-[acyl-carrier protein] + acyl carrier protein + CO2 | cytosol | 2.3.1.41 | KA9_RS0107710 and KA9_RS0107685 | -
3-oxoacyl-[acyl-carrier-protein] reductase (n-C14:0) | 3-Oxotetradecanoyl-[acyl-carrier protein] + H+ + NADPH <=> (R)-3-Hydroxytetradecanoyl-[acyl-carrier protein] + NADP+ | cytosol | 1.1.1.100 | KA9_RS0107690 | -
3-hydroxyacyl-[acyl-carrier-protein] dehydratase (n-C14:0) | (R)-3-Hydroxytetradecanoyl-[acyl-carrier protein] => H2O + trans-Tetradec-2-enoyl-[acyl-carrier protein] | cytosol | 4.2.1.59 | - | -
enoyl-[acyl-carrier-protein] reductase (NADH) (n-C14:0) | H+ + NADH + trans-Tetradec-2-enoyl-[acyl-carrier protein] => Myristoyl-ACP (n-C14:0ACP) + NAD+ | cytosol | 1.3.1.9 | - | -
3-oxoacyl-[acyl-carrier-protein] synthase (n-C16:0) | H+ + Malonyl-[acyl-carrier protein] + Myristoyl-ACP (n-C14:0ACP) => 3-Oxohexadecanoyl-[acyl-carrier protein] + acyl carrier protein + CO2 | cytosol | 2.3.1.41 | KA9_RS0107710 and KA9_RS0107685 | -
3-oxoacyl-[acyl-carrier-protein] reductase (n-C16:0) | 3-Oxohexadecanoyl-[acyl-carrier protein] + H+ + NADPH <=> R-3-hydroxypalmitoyl-[acyl-carrier protein] + NADP+ | cytosol | 1.1.1.100 | KA9_RS0107690 | -
3-hydroxyacyl-[acyl-carrier-protein] dehydratase (n-C16:0) | R-3-hydroxypalmitoyl-[acyl-carrier protein] => H2O + trans-Hexadec-2-enoyl-[acyl-carrier protein] | cytosol | 4.2.1.59 | - | -
enoyl-[acyl-carrier-protein] reductase (NADH) (n-C16:0) | H+ + NADH + trans-Hexadec-2-enoyl-[acyl-carrier protein] => NAD+ + Palmitoyl-ACP (n-C16:0ACP) | cytosol | 1.3.1.9 | - | -
3-oxoacyl-[acyl-carrier-protein] synthase (n-C18:0) | H+ + Malonyl-[acyl-carrier protein] + Palmitoyl-ACP (n-C16:0ACP) => 3-Oxooctadecanoyl-[acyl-carrier protein] + acyl carrier protein + CO2 | cytosol | 2.3.1.41 | KA9_RS0107685 and KA9_RS0107710 | -
3-oxoacyl-[acyl-carrier-protein] reductase (n-C18:0) | 3-Oxooctadecanoyl-[acyl-carrier protein] + H+ + NADPH <=> (R)-3-Hydroxyoctadecanoyl-[acyl-carrier protein] + NADP+ | cytosol | 1.1.1.100 | KA9_RS0107690 | -
3-hydroxyacyl-[acyl-carrier-protein] dehydratase (n-C18:0) | (R)-3-Hydroxyoctadecanoyl-[acyl-carrier protein] => H2O + trans-octadec-2-enoyl-[acyl-carrier protein] | cytosol | 4.2.1.59 | - | -
enoyl-[acyl-carrier-protein] reductase (NADH) (n-C18:0) | H+ + NADH + trans-octadec-2-enoyl-[acyl-carrier protein] => NAD+ + Octadecanoyl-ACP (n-C18:0ACP) | cytosol | 1.3.1.9 | - | -
Palmitoyl Coenzyme A Hydrolase | docosanoylcoa + H2O <=> CoA + Behenic acid + H+ | cytosol | - | WP_002265175.1 or KA9_RS0100540 | -
Palmitoyl Coenzyme A Hydrolase | H2O + tetracosanoyl-CoA (n-C24:0CoA) <=> CoA + H+ + lignocerate | cytosol | 3.1.2.2 | KA9_RS0100540 or WP_002265175.1 | -
RE3237 | H2O + nervonyl coenzyme A <=> CoA + H+ + nervonate | cytosol | - | WP_002265175.1 or KA9_RS0100540 | -
RE3238 | 11-cis-eicosenoyl-CoA + H2O <=> Eicosenoic acid + CoA + H+ | cytosol | - | WP_002265175.1 or KA9_RS0100540 | -
RE3239 | cis-13-docosenoyl-CoA + H2O <=> CoA + docosenoic acid (C22:1) + H+ | cytosol | - | WP_002265175.1 or KA9_RS0100540 | -

Genes: KA9_RS0107690, KA9_RS0107710, KA9_RS0107685, WP_002266868.1, KA9_RS0105965, WP_002265175.1, KA9_RS0100540